UDP-N-acetylmuramoyl-pentapeptide biosynthesis II (lysine-containing) in an organism or community that the file does not name
Subsystem of GCA_030296915.1 (dienerlab/2026_strain_course), a genome-scale metabolic model of an organism or community that the file does not name. It holds 12 reactions and 8 genes.

1. glutamate racemase (rxn00193_c0), EC 5.1.1.3
   L-Glutamate <-> D-Glutamate  (cytosol)
   Genes: AP028031_1_2456

2. UDP-N-acetylmuramoyl-L-alanine:D-glutamate ligase(ADP-forming) (rxn02008_c0), EC 6.3.2.9
   ATP + D-Glutamate + UDP-N-acetylmuramoyl-L-alanine -> Phosphate + H+ + ADP + UDP-N-acetylmuramoyl-L-alanyl-D-glutamate  (cytosol)
   Genes: AP028031_1_1710

3. UDP-N-acetylmuramoyl-L-alanyl-D-glutamate:L-lysine gamma-ligase (ADP-forming) (rxn02009_c0), EC 6.3.2.7
   ATP + L-Lysine + UDP-N-acetylmuramoyl-L-alanyl-D-glutamate -> Phosphate + H+ + ADP + UDP-N-acetylmuramoyl-L-alanyl-D-glutamyl-L-lysine  (cytosol)
   Genes: AP028031_1_970

4. UDP-N-acetylmuramoyl-L-alanyl-D-glutamyl-L-lysine:alanyl-D-alanine ligase (ADP-forming) (rxn03140_c0), EC 6.3.2.10
   ATP + Ala-Ala + UDP-N-acetylmuramoyl-L-alanyl-D-glutamyl-L-lysine -> Phosphate + H+ + ADP + UDP-N-acetylmuramoyl-L-alanyl-D-glutamyl-L-lysyl-D-alanyl-D-alanine  (cytosol)
   Genes: AP028031_1_249

5. UDP-N-acetylmuramoyl-L-alanyl-D-glutamate:L-lysine ligase (rxn02010_c0), EC 6.3.2.7
   ATP + L-Lysine + UDP-N-acetylmuramoyl-L-alanyl-D-glutamate -> Phosphate + H+ + ADP + UDP-N-acetylmuramoyl-L-alanyl-gamma-D-glutamyl-L-lysine  (cytosol)
   Genes: AP028031_1_970

6. UDP-N-acetylmuramoyl-L-alanyl-D-glutamyl-L-lysine:alanyl-D-alanine (rxn03141_c0), EC 6.3.2.10
   ATP + Ala-Ala + UDP-N-acetylmuramoyl-L-alanyl-gamma-D-glutamyl-L-lysine -> Phosphate + H+ + ADP + UDPMurAc(oyl-L-Ala-D-gamma-Glu-L-Lys-D-Ala-D-Ala)  (cytosol)
   Genes: AP028031_1_249

7. Phosphoenolpyruvate:UDP-N-acetyl-D-glucosamine 1-carboxyvinyl-transferase (rxn00461_c0), EC 2.5.1.7
   Phosphoenolpyruvate + UDP-N-acetylglucosamine -> Phosphate + UDP-N-acetylglucosamine enolpyruvate  (cytosol)
   Genes: AP028031_1_2553

8. UDP-N-acetylmuramate:NADP+ oxidoreductase (rxn02284_c0), EC 1.3.1.98
   H+ + NADH + UDP-N-acetylglucosamine enolpyruvate -> NAD + UDP-MurNAc  (cytosol)
   Genes: AP028031_1_240

9. UDP-N-acetylmuramate:L-alanine ligase (ADP-forming) (rxn02286_c0), EC 6.3.2.8
   ATP + L-Alanine + UDP-MurNAc -> Phosphate + H+ + ADP + UDP-N-acetylmuramoyl-L-alanine  (cytosol)
   Genes: AP028031_1_40

10. UDP-N-acetylmuramate:NADP+ oxidoreductase (rxn02285_c0), EC 1.3.1.98
   H+ + NADPH + UDP-N-acetylglucosamine enolpyruvate -> NADP + UDP-MurNAc  (cytosol)
   Genes: AP028031_1_240

11. D-AlanineD-Alanine ligase (ADP-forming) (rxn00851_c0), EC 6.3.2.4
   ATP + 2 D-Alanine -> Phosphate + H+ + ADP + Ala-Ala  (cytosol)
   Genes: AP028031_1_2457

12. UDP-N-acetylmuramoyl-L-alanyl-D-glutamyl-meso-2,6-diaminoheptanedioate:D-alanyl-D-alanine ligase(ADP-forming) (rxn03164_c0), EC 6.3.2.10
   ATP + Ala-Ala + UDP-N-acetylmuramoyl-L-alanyl-D-gamma-glutamyl-meso-2-6-diaminopimelate -> Phosphate + H+ + ADP + UDP-N-acetylmuramoyl-L-alanyl-D-glutamyl-6-carboxy-L-lysyl-D-alanyl- D-alanine  (cytosol)
   Genes: AP028031_1_249